AGORA 1.03 Bacteroides caccae ATCC 43185: Peptide metabolism
Organism: Bacteroides caccae ATCC 43185
18 reactions and 4 genes.

1. Hydrolysis of L-alanyl-L-aspartate
   L-alanyl-L-aspartate + H2O <-> L-alanine + L-aspartate(1-)  (cytosol)
   Genes: 411901.7.peg.1593 or 411901.7.peg.213 or 411901.7.peg.2672 or 411901.7.peg.811

2. Hydrolysis of L-alanyl-L-glutamine
   L-alanyl-L-glutamine + H2O <-> L-alanine + L-glutamine  (cytosol)
   Genes: 411901.7.peg.1593 or 411901.7.peg.213 or 411901.7.peg.2672 or 411901.7.peg.811

3. Hydrolysis of L-alanyl-L-glutamate
   L-alanyl-L-glutamate + H2O <-> L-alanine + L-glutamate(1-)  (cytosol)
   Genes: 411901.7.peg.1593 or 411901.7.peg.213 or 411901.7.peg.2672 or 411901.7.peg.811

4. Hydrolysis of L-alanylglycine
   L-alanylglycine + H2O <-> L-alanine + Glycine  (cytosol)
   Genes: 411901.7.peg.1593 or 411901.7.peg.213 or 411901.7.peg.2672 or 411901.7.peg.811

5. Hydrolysis of L-alanyl-L-histidine
   L-alanyl-L-histidine + H2O <-> L-alanine + L-histidine  (cytosol)
   Genes: 411901.7.peg.1593 or 411901.7.peg.213 or 411901.7.peg.2672 or 411901.7.peg.811

6. Hydrolysis of L-alanyl-L-leucine
   L-alanyl-L-leucine + H2O <-> L-alanine + L-leucine  (cytosol)
   Genes: 411901.7.peg.1593 or 411901.7.peg.213 or 411901.7.peg.2672 or 411901.7.peg.811

7. Hydrolysis of L-alanyl-L-threonine
   L-alanyl-L-threonine + H2O <-> L-alanine + L-threonine  (cytosol)
   Genes: 411901.7.peg.1593 or 411901.7.peg.213 or 411901.7.peg.2672 or 411901.7.peg.811

8. Hydrolysis of L-methionyl-L-alanine
   H2O + L-methionyl-L-alanine <-> L-alanine + L-methionine  (cytosol)
   Genes: 411901.7.peg.1593 or 411901.7.peg.213 or 411901.7.peg.2672 or 411901.7.peg.811

9. Hydrolysis of Glycyl-L-methionine
   Glycyl-L-methionine + H2O <-> Glycine + L-methionine  (cytosol)
   Genes: 411901.7.peg.1593 or 411901.7.peg.213 or 411901.7.peg.2672 or 411901.7.peg.811

10. Hydrolysis of Glycyl-L-asparagine
   Glycyl-L-asparagine + H2O <-> L-asparagine + Glycine  (cytosol)
   Genes: 411901.7.peg.1593 or 411901.7.peg.213 or 411901.7.peg.2672 or 411901.7.peg.811

11. Hydrolysis of Glycyl-L-aspartate
   Glycyl-L-aspartate + H2O <-> L-aspartate(1-) + Glycine  (cytosol)
   Genes: 411901.7.peg.1593 or 411901.7.peg.213 or 411901.7.peg.2672 or 411901.7.peg.811

12. Hydrolysis of Glycyl-L-glutamine
   Glycyl-L-glutamine + H2O <-> L-glutamine + Glycine  (cytosol)
   Genes: 411901.7.peg.1593 or 411901.7.peg.213 or 411901.7.peg.2672 or 411901.7.peg.811

13. Hydrolysis of Glycyl-L-glutamate
   Glycyl-L-glutamate + H2O <-> L-glutamate(1-) + Glycine  (cytosol)
   Genes: 411901.7.peg.1593 or 411901.7.peg.213 or 411901.7.peg.2672 or 411901.7.peg.811

14. Hydrolysis of Glycylleucine, EC 3.4.11.2
   Glycylleucine + H2O <-> Glycine + L-leucine  (cytosol)
   Genes: 411901.7.peg.1593 or 411901.7.peg.213 or 411901.7.peg.2672 or 411901.7.peg.811

15. Hydrolysis of Glycylphenylalanine, EC 3.4.11.2, 3.4.13
   Glycylphenylalanine + H2O <-> Glycine + L-phenylalanine  (cytosol)
   Genes: 411901.7.peg.1593 or 411901.7.peg.213 or 411901.7.peg.2672 or 411901.7.peg.811

16. Hydrolysis of Prolylglycine, EC 3.4.13.18
   Glycylproline + H2O <-> Glycine + L-proline  (cytosol)
   Genes: 411901.7.peg.1593 or 411901.7.peg.213 or 411901.7.peg.2672 or 411901.7.peg.811

17. Hydrolysis of Glycyl-L-tyrosine
   Glycyl-L-tyrosine + H2O <-> Glycine + L-tyrosine  (cytosol)
   Genes: 411901.7.peg.1593 or 411901.7.peg.213 or 411901.7.peg.2672 or 411901.7.peg.811

18. Gly-Cys aminopeptidase
   Gly-Cys + H2O -> L-cysteine + Glycine  (cytosol)
   Genes: 411901.7.peg.1593 or 411901.7.peg.213 or 411901.7.peg.2672 or 411901.7.peg.811